Fatty acid oxidation in Cutibacterium acnes HL096PA2
Subsystem of AGORA2 Cutibacterium acnes HL096PA2, a genome-scale metabolic model of Cutibacterium acnes HL096PA2, version 2.01. It holds 3 reactions and 4 genes.

- Water + O-Acylcarnitine <=> R total + L-Carnitine + proton in the cytosol. O-Acylcarnitine acylhydrolase, encoded by WP_002518421.1.
- acyl carrier protein + Acetyl-CoA <=> Acetyl-ACP + Coenzyme A in the cytosol. Acetyl Coenzyme A Acp Transacylase (EC 2.3.1.38), encoded by HMPREF9338_RS09555 and HMPREF9338_RS09545. MetaNetX MNXR35617.
- acyl carrier protein + Malonyl-CoA <=> Coenzyme A + Malonyl-[acyl-carrier protein] in the cytosol. Malonyl Coenzyme A-Acp Transacylase (EC 2.3.1.85), encoded by HMPREF9338_RS09560. MetaNetX MNXR35619.

Genes: WP_002518421.1, HMPREF9338_RS09555, HMPREF9338_RS09545, HMPREF9338_RS09560